Nitrogen metabolism - Hymenobacter sp. BT18
KEGG pathway hrs00910
Organism: Hymenobacter sp. BT18 (Prokaryotes > Bacteria > Bacteroidota > Hymenobacter)
The steps and any description are KEGG's general ones. This genome's genes are matched to them by orthology.
Class: Metabolism > Energy metabolism

The biological process of the nitrogen cycle is a complex interplay among different microorganisms catalyzing different reactions, where nitrogen is found in various oxidation states ranging from +5 in nitrate to -3 in ammonia. The core nitrogen cycle involves four reduction pathways and two oxidation pathways. Nitrogen fixation is the process of reducing atmospheric molecular nitrogen to ammonia, a biologically useful reduced form incorporated into amino acids and other vital compounds. The ability of fixing atmospheric nitrogen by the nitrogenase enzyme complex is present in restricted prokaryotes (diazotrophs). The other reduction pathways are assimilatory nitrate reduction and dissimilatory nitrate reduction both for conversion to ammonia, and denitrification. Denitrification is a respiration in which nitrate or nitrite is reduced as a terminal electron acceptor under low oxygen or anoxic conditions, producing gaseous nitrogen compounds (N2, NO and N2O) to the atmosphere. The two oxidation pathways are nitrification and anaerobic ammonium oxidation (anammox). Nitrification is the oxidation of ammonia (NH3) with oxygen into nitrite followed by the oxidation of nitrite into nitrate. The first step is performed by ammonia-oxidizing microorganisms (e.g., Nitrosomonas and Nitrosococcus) and the second step by nitrite-oxidizing microorganisms (e.g., Nitrobacter). Anammox is a biochemical process of oxidizing ammonium (NH4+) into dinitrogen gas (N2) using nitrite as an electron acceptor. It occurs in the anammoxosome, a membrane bound compartment inside the cytoplasm, of anammox bacteria (e.g., Planctomycetes).

## Assimilatory nitrate reduction, nitrate => ammonia (module M00531, partly present)
1) Nitrate => Nitrite. Nitrite + H2O + 2 Oxidized ferredoxin <=> Nitrate + 2 Reduced ferredoxin (R00791, EC 1.7.7.2). Catalysed by ferredoxin-nitrate reductase: HER32_13895.
2) Nitrite => Ammonia. Ammonia + 3 NAD+ + 2 H2O <=> Nitrite + 3 NADH + 3 H+ (R00787, EC 1.7.1.15). Catalysed by nitrite reductase (NADH) large subunit: nirB (HER32_13875); nitrite reductase (NADH) small subunit: nirD (HER32_13880).

## Further reactions
* Ammonia => L-Glutamine. ATP + L-Glutamate + Ammonia <=> ADP + Orthophosphate + L-Glutamine (R00253, EC 6.3.1.2). Catalysed by glutamine synthetase: HER32_01440.
* L-Glutamate <=> Ammonia. L-Glutamate + NAD+ + H2O <=> 2-Oxoglutarate + Ammonia + NADH + H+ (R00243, EC 1.4.1.3). Catalysed by glutamate dehydrogenase (NAD(P)+): HER32_09730.
* L-Glutamate <=> Ammonia. L-Glutamate + NADP+ + H2O <=> 2-Oxoglutarate + Ammonia + NADPH + H+ (R00248, EC 1.4.1.13, 1.4.1.3). Catalysed by glutamate dehydrogenase (NAD(P)+): HER32_09730; glutamate synthase (NADPH) large chain: gltB (HER32_02640); glutamate synthase (NADPH) small chain: HER32_02645.
* L-Glutamine => L-Glutamate. 2 L-Glutamate + NADP+ <=> L-Glutamine + 2-Oxoglutarate + NADPH + H+ (R00114, EC 1.4.1.13). Catalysed by glutamate synthase (NADPH) large chain: gltB; glutamate synthase (NADPH) small chain: HER32_02645.
* CO2 => HCO3-. HCO3- + H+ <=> CO2 + H2O (R10092, EC 4.2.1.1). Catalysed by carbonic anhydrase: HER32_17775, HER32_02945, HER32_03490.

## Other genes on the map
* HER32_13890: MFS transporter [K02575]
